Histidine metabolism in Acinetobacter baumannii strain 470.1375
Subsystem of iCN718 strain model 470.1375, a genome-scale metabolic model of Acinetobacter baumannii strain 470.1375. It holds 18 reactions and 28 genes.

1. ATP phosphoribosyltransferase (ATPPRT), EC 2.4.2.17
   ATP C10H12N5O13P3 + 5-Phospho-alpha-D-ribose 1-diphosphate → Diphosphate + 1-(5-Phosphoribosyl)-ATP  (cytosol)
   Genes: ABAYE2593 or ABAYE3132

2. Phosphoribosyl-ATP pyrophosphatase (PRATPP), EC 3.6.1.31
   H2O + 1-(5-Phosphoribosyl)-ATP → H+ + Diphosphate + 1-(5-Phosphoribosyl)-AMP  (cytosol)
   Genes: ABAYE3428

3. Phosphoribosyl-AMP cyclohydrolase (PRAMPC), EC 3.5.4.19
   H2O + 1-(5-Phosphoribosyl)-AMP → 1-(5-Phosphoribosyl)-5-[(5-phosphoribosylamino)methylideneamino]imidazole-4-carboxamide  (cytosol)
   Genes: ABAYE3428

4. 1-(5-phosphoribosyl)-5-[(5-phosphoribosylamino)methylideneamino)imidazole-4-carboxamide isomerase (PRMICI), EC 5.3.1.16
   1-(5-Phosphoribosyl)-5-[(5-phosphoribosylamino)methylideneamino]imidazole-4-carboxamide → 5-[(5-phospho-1-deoxyribulos-1-ylamino)methylideneamino]-1-(5-phosphoribosyl)imidazole-4-carboxamide  (cytosol)
   Genes: ABAYE0250

5. Imidazole-glycerol-3-phosphate synthase (IG3PS), EC 2.4.2.-, 4.1.3.-, 4.3.2.
   L-Glutamine + 5-[(5-phospho-1-deoxyribulos-1-ylamino)methylideneamino]-1-(5-phosphoribosyl)imidazole-4-carboxamide → 5-Amino-1-(5-Phospho-D-ribosyl)imidazole-4-carboxamide + D-erythro-1-(Imidazol-4-yl)glycerol 3-phosphate + L-Glutamate + H+  (cytosol)
   Genes: ABAYE0243 or ABAYE0253

6. Imidazoleglycerol-phosphate dehydratase (IGPDH), EC 4.2.1.19
   D-erythro-1-(Imidazol-4-yl)glycerol 3-phosphate → H2O + 3-(Imidazol-4-yl)-2-oxopropyl phosphate  (cytosol)
   Genes: ABAYE0254

7. Histidinol-phosphate transaminase (HSTPT), EC 2.6.1.9
   L-Glutamate + 3-(Imidazol-4-yl)-2-oxopropyl phosphate → 2-Oxoglutarate + L-Histidinol phosphate  (cytosol)
   Genes: ABAYE3130

8. Histidinol-phosphatase (HISTP), EC 3.1.3.15
   H2O + L-Histidinol phosphate → L-Histidinol + Phosphate  (cytosol)

9. Histidinol dehydrogenase (HISTD), EC 1.1.1.23
   H2O + L-Histidinol + 2 NAD+ → 3 H+ + L-Histidine + 2 NADH  (cytosol)
   Genes: ABAYE3131

10. HnRNP arginine N methyltransferase (ARMT), EC 2.1.1.-
   S-Adenosyl-L-methionine + L-Histidine → N pai Methyl L histidine C7H11N3O2 + S-Adenosyl-L-homocysteine + H+  (cytosol)
   Genes: ABAYE0624 or ABAYE2481 or ABAYE2566 or ABAYE2771 or ABAYE2871

11. Histidyl-tRNA synthetase (HISTRS), EC 6.1.1.21
   ATP C10H12N5O13P3 + L-Histidine + TRNA(His) → AMP C10H12N5O7P + L-Histidyl-tRNA(His) + Diphosphate  (cytosol)
   Genes: ABAYE3262

12. Histidase r (HISDr), EC 4.3.1.3
   L-Histidine → Ammonium + Urocanate  (cytosol)
   Genes: ABAYE0076

13. Urocanase (URCN), EC 4.2.1.49
   H2O + Urocanate → 4-Imidazolone-5-propanoate  (cytosol)
   Genes: ABAYE0075

14. Imidazolonepropionase (IZPN), EC 3.5.2, 3.5.2.7
   4-Imidazolone-5-propanoate + H2O → N-Formimidoyl-L-glutamate + H+  (cytosol)
   Genes: ABAYE0078

15. Formimidoylglutamase (FGLU), EC 3.5.3.8
   N-Formimidoyl-L-glutamate + H2O + H+ → Formamide + L-Glutamate  (cytosol)
   Genes: ABAYE0079

16. Histidine decarboxylase (HDC), EC 4.1.1.22, 4.1.1.28
   2 H+ + L-Histidine ⇌ CO2 + Histamine extracellular  (cytosol)
   Genes: ABAYE1098

17. Imidazole acetaldeyde dehydrogenase (IMACTD), EC 1.2.1.3
   H2O + Imidazole-4-acetaldehyde + NAD+ → 2 H+ + Imidazole-4-acetate + NADH  (cytosol)
   Genes: ABAYE1028 or ABAYE1460 or ABAYE2333 or ABAYE2837

18. FBFMO
   2 Hydantoin-propionate ⇌ 2 Imidazole-4-acetate + O2  (cytosol)
   Genes: ABAYE0129 or ABAYE0435 or ABAYE2606 or ABAYE2614